Skeletal Muscle ['T3(81360)'] (ACabbia/tissueModels-distance): EICOSANOID METABOLISM
Organism: an organism or community that the file does not name
91 reactions and 43 genes.
The model file names no subsystems; reactions are grouped by the subsystem or pathway that their identifiers have in BiGG, VMH, KEGG or MetaCyc, so a group may be only a fragment of its pathway.

1. Arachidonate 5-lipoxygenase (ALOX52), EC 1.13.11.34
   5(S)-HPETE(1-) -> H2O + leukotriene A4(1-)  (cytoplasm)
   Genes: HGNC:435

2. Leukotriene A-4 hydrolase (LTA4H), EC 3.3.2.6
   H2O + leukotriene A4(1-) -> leukotriene B4(1-)  (cytoplasm)
   Genes: HGNC:6710

3. RE3010 (RE3010C)
   leukotriene B4(1-) + NAD(1-) <-> 12-dehydro-leukotriene B4 + H+ + NADH(2-)  (cytoplasm)
   Genes: HGNC:1548 or HGNC:1549

4. Leukotriene C4 synthase (LTC4Sr), EC 4.4.1.20
   glutathionate(1-) + leukotriene A4(1-) -> leukotriene C4(2-)  (endoplasmic reticulum)
   Genes: HGNC:6719 or HGNC:7063 or HGNC:7064

5. Gamma-glutamyltransferase 5 (GGT5r), EC 3.4.19.14
   H2O + leukotriene C4(2-) <-> L-glutamate(1-) + leukotriene D4  (endoplasmic reticulum)
   Genes: HGNC:4260

6. cytochrome p450 leukotriene B4 (P450LTB4r)
   20-hydroxy-leukotriene B4(1-) + NADPH(4-) + 1.5 dioxygen -> 2 H2O + 20-hydroxy-20-oxoleukotriene B4(2-) + NADP(3-)  (endoplasmic reticulum)

7. RE3012 (RE3012R)
   20-oxoleukotriene B4 + H2O + NAD(1-) <-> 2 H+ + 20-hydroxy-20-oxoleukotriene B4(2-) + NADH(2-)  (endoplasmic reticulum)
   Genes: HGNC:403 or HGNC:405

8. RE3562 (RE3562R)
   ATP(4-) + coenzyme A(4-) + 20-hydroxy-20-oxoleukotriene B4(2-) <-> 20-CoA-20-oxo-leukotriene B4 + AMP(2-) + diphosphate(3-)  (endoplasmic reticulum)
   Genes: HGNC:10996 or HGNC:16496 or HGNC:16526 or HGNC:3569 or HGNC:3570 or HGNC:3571

9. RE3335 (RE3335R)
   6,7-dihydro-5-oxo-12-epi-leukotriene B + ATP(4-) + coenzyme A(4-) <-> 5-oxo-12(R)-hydroxy-eicosa-8E,10E,14Z-trienoyl-CoA + AMP(2-) + diphosphate(3-)  (endoplasmic reticulum)
   Genes: HGNC:10996 or HGNC:16496 or HGNC:16526 or HGNC:3569 or HGNC:3570 or HGNC:3571

10. RE3345 (RE3345R)
   6,7-dihydro-5-oxo-12-epi-leukotriene B + ATP(4-) + coenzyme A(4-) <-> 5-oxo-12(S)-hydroxy-eicosa-8E,10E,14Z-trienoyl-CoA + AMP(2-) + diphosphate(3-)  (endoplasmic reticulum)
   Genes: HGNC:10996 or HGNC:16496 or HGNC:16526 or HGNC:3569 or HGNC:3570 or HGNC:3571

11. RE3446 (RE3446R)
   10,11-dihydro-12-epi-leukotriene B4 + ATP(4-) + coenzyme A(4-) <-> 10,11-dihydro-LTB4-CoA + AMP(2-) + diphosphate(3-)  (endoplasmic reticulum)
   Genes: HGNC:10996 or HGNC:16496 or HGNC:16526 or HGNC:3569 or HGNC:3570 or HGNC:3571

12. RE3011 (RE3011R)
   20-hydroxy-leukotriene B4(1-) + NAD(1-) <-> 20-oxoleukotriene B4 + H+ + NADH(2-)  (endoplasmic reticulum)

13. Prostaglandin-H2 D-isomerase [Precursor] (PGDI), EC 5.3.99.2
   prostaglandin H2(1-) <-> prostaglandin D2(1-)  (cytoplasm)
   Genes: HGNC:17890 or HGNC:9592

14. Prostaglandin-H2 D-isomerase [Precursor] (PGDIr), EC 5.3.99.2
   prostaglandin H2(1-) <-> prostaglandin D2(1-)  (endoplasmic reticulum)
   Genes: HGNC:17890 or HGNC:9592

15. RE1818 (RE1818R)
   12-dehydro-leukotriene B4 + glutathionate(1-) <-> 12-oxo-c-LTB3  (endoplasmic reticulum)
   Genes: HGNC:7061 or HGNC:7063 or HGNC:7064

16. RE2051 (RE2051C)
   1-lyso-2-arachidonoyl-phosphatidate + H2O <-> 2-arachidonoylglycerol + phosphate  (cytoplasm)
   Genes: HGNC:9228 or HGNC:9229

17. RE2051 (RE2051G)
   1-lyso-2-arachidonoyl-phosphatidate + H2O <-> 2-arachidonoylglycerol + phosphate  (Golgi apparatus)
   Genes: HGNC:9229

18. RE2051 (RE2051R)
   1-lyso-2-arachidonoyl-phosphatidate + H2O <-> 2-arachidonoylglycerol + phosphate  (endoplasmic reticulum)
   Genes: HGNC:9229

19. RE2360 (RE2360N)
   acetyl-CoA(4-) + leukotriene E4(1-) <-> N-acetyl-leukotriene E4 + coenzyme A(4-) + H+  (nucleus)
   Genes: HGNC:18704

20. RE3010 (RE3010M)
   leukotriene B4(1-) + NAD(1-) <-> 12-dehydro-leukotriene B4 + H+ + NADH(2-)  (mitochondrion)
   Genes: HGNC:16985

21. RE1818 (RE1818M)
   12-dehydro-leukotriene B4 + glutathionate(1-) <-> 12-oxo-c-LTB3  (mitochondrion)
   Genes: HGNC:16906 or HGNC:4643 or HGNC:7061

22. RE1819 (RE1819M)
   12-oxo-c-LTB3 + H+ + NADPH(4-) <-> 10,11-dihydro-12R-hydroxy-leukotriene C4 + NADP(3-)  (mitochondrion)
   Genes: HGNC:16985

23. RE3307 (RE3307M)
   6E-12-epi-leukotriene B4 + NADP(3-) <-> 5-oxo-6E-12-epi-leukotriene B4 + H+ + NADPH(4-)  (mitochondrion)
   Genes: HGNC:16985

24. RE3432 (RE3432M)
   10,11-dihydro-12-oxo-LTB4 + H+ + NADPH(4-) <-> 10,11-dihydro-12-epi-leukotriene B4 + NADP(3-)  (mitochondrion)
   Genes: HGNC:16985

25. RE3446 (RE3446M)
   10,11-dihydro-12-epi-leukotriene B4 + ATP(4-) + coenzyme A(4-) <-> 10,11-dihydro-LTB4-CoA + AMP(2-) + diphosphate(3-)  (mitochondrion)
   Genes: HGNC:16496 or HGNC:16526 or HGNC:3569 or HGNC:3570 or HGNC:3571

26. RE3335 (RE3335M)
   6,7-dihydro-5-oxo-12-epi-leukotriene B + ATP(4-) + coenzyme A(4-) <-> 5-oxo-12(R)-hydroxy-eicosa-8E,10E,14Z-trienoyl-CoA + AMP(2-) + diphosphate(3-)  (mitochondrion)
   Genes: HGNC:16496 or HGNC:16526 or HGNC:3569 or HGNC:3570 or HGNC:3571

27. RE3345 (RE3345M)
   6,7-dihydro-5-oxo-12-epi-leukotriene B + ATP(4-) + coenzyme A(4-) <-> 5-oxo-12(S)-hydroxy-eicosa-8E,10E,14Z-trienoyl-CoA + AMP(2-) + diphosphate(3-)  (mitochondrion)
   Genes: HGNC:16496 or HGNC:16526 or HGNC:3569 or HGNC:3570 or HGNC:3571

28. RE3562 (RE3562M)
   ATP(4-) + coenzyme A(4-) + 20-hydroxy-20-oxoleukotriene B4(2-) <-> 20-CoA-20-oxo-leukotriene B4 + AMP(2-) + diphosphate(3-)  (mitochondrion)
   Genes: HGNC:16496 or HGNC:16526 or HGNC:3569 or HGNC:3570 or HGNC:3571

29. RE3596 (RE3596M)
   12-oxo-20-carboxy-leukotriene B4 + H+ + NADPH(4-) <-> 12-oxo-10,11-dihydro-20-COOH-LTB4 + NADP(3-)  (mitochondrion)
   Genes: HGNC:16985

30. RE3597 (RE3597M)
   H+ + 20-hydroxy-20-oxoleukotriene B4(2-) + NADPH(4-) <-> 20-COOH-10,11-dihydro-LTB4 + NADP(3-)  (mitochondrion)
   Genes: HGNC:16985

31. RE3011 (RE3011M)
   20-hydroxy-leukotriene B4(1-) + NAD(1-) <-> 20-oxoleukotriene B4 + H+ + NADH(2-)  (mitochondrion)
   Genes: HGNC:16354

32. RE3012 (RE3012M)
   20-oxoleukotriene B4 + H2O + NAD(1-) <-> 2 H+ + 20-hydroxy-20-oxoleukotriene B4(2-) + NADH(2-)  (mitochondrion)
   Genes: HGNC:404 or HGNC:407 or HGNC:877

33. RE3338 (RE3338M)
   3(S),12(R)-dihydroxy-5-oxo-eicosa-8E,10E,14Z-trienoyl-CoA + NAD(1-) <-> 3,5-dioxo-12(R)-hydroxy-eicosa-8E,10E,14Z-trienoyl-CoA + H+ + NADH(2-)  (mitochondrion)
   Genes: HGNC:3247 or HGNC:4799 or HGNC:4800 or HGNC:5213

34. RE3336 (RE3336M)
   3,5-dioxo-12(R)-hydroxy-eicosa-8E,10E,14Z-trienoyl-CoA + coenzyme A(4-) <-> 3-oxo-10(R)-hydroxy-octadeca-6E,8E,12Z-trienoyl-CoA + acetyl-CoA(4-)  (mitochondrion)
   Genes: HGNC:4801 or HGNC:4803 or HGNC:83

35. RE3339 (RE3339M)
   3-oxo-10(R)-hydroxy-octadeca-6E,8E,12Z-trienoyl-CoA + H2O <-> 3-oxo-10(R)-hydroxy-octadeca-6E,8E,12Z-trienoate + coenzyme A(4-) + H+  (mitochondrion)
   Genes: HGNC:18431 or HGNC:24157

36. RE3342 (RE3342M)
   3,5-dioxo-12(S)-hydroxy-eicosa-8E,10E,14Z-trienoyl-CoA + coenzyme A(4-) <-> 3-oxo-10(S)-hydroxy-octadeca-6E,8E,12Z-trienoyl-CoA + acetyl-CoA(4-)  (mitochondrion)
   Genes: HGNC:4801 or HGNC:4803 or HGNC:83

37. RE3343 (RE3343M)
   3-oxo-10(S)-hydroxy-octadeca-6E,8E,12Z-trienoyl-CoA + H2O <-> 3-oxo-10(S)-hydroxy-octadeca-6E,8E,12Z-trienoate + coenzyme A(4-) + H+  (mitochondrion)
   Genes: HGNC:18431 or HGNC:24157

38. RE3443 (RE3443M)
   3-oxo-5(S),12(R)-dihydroxy-eicosa-8-trans-6,14-cis-trienoyl-CoA + coenzyme A(4-) <-> 3(S),10(R)-OH-octadeca-6-trans-4,12-cis-trienoyl-CoA + acetyl-CoA(4-)  (mitochondrion)
   Genes: HGNC:4801 or HGNC:4803 or HGNC:83

39. RE3444 (RE3444M)
   3(S),10(R)-OH-octadeca-6-trans-4,12-cis-trienoyl-CoA + H2O <-> 3(S),10(R)-OH-octadeca-6-trans-4,12-cis-trienoate + coenzyme A(4-) + H+  (mitochondrion)
   Genes: HGNC:18431 or HGNC:24157

40. RE3559 (RE3559M)
   18,20-dioxo-20-CoA-leukotriene B4 + coenzyme A(4-) <-> 18-CoA-18-oxo-dinorleukotriene B4 + acetyl-CoA(4-)  (mitochondrion)
   Genes: HGNC:4801 or HGNC:4803 or HGNC:83

41. RE3560 (RE3560M)
   18-CoA-18-oxo-dinorleukotriene B4 + H2O <-> omega-carboxy-trinor-leukotriene B4 + coenzyme A(4-) + H+  (mitochondrion)
   Genes: HGNC:18431 or HGNC:24157

42. RE3340 (RE3340M)
   3(S),12(S)-dihydroxy-5-oxo-eicosa-8E,10E,14Z-trienoyl-CoA + NAD(1-) <-> 3,5-dioxo-12(S)-hydroxy-eicosa-8E,10E,14Z-trienoyl-CoA + H+ + NADH(2-)  (mitochondrion)
   Genes: HGNC:3247 or HGNC:4799 or HGNC:4800 or HGNC:5213

43. RE3448 (RE3448M)
   3(S),5(S),12(R)-trihydroxy-eicosa-8-trans-6,14-cis-trienoyl-CoA + NAD(1-) <-> 3-oxo-5(S),12(R)-dihydroxy-eicosa-8-trans-6,14-cis-trienoyl-CoA + H+ + NADH(2-)  (mitochondrion)
   Genes: HGNC:3247 or HGNC:4799 or HGNC:4800 or HGNC:5213

44. RE3564 (RE3564M)
   20-CoA-20-oxo-18R-hydroxyleucotriene B4 + NAD(1-) <-> 18,20-dioxo-20-CoA-leukotriene B4 + H+ + NADH(2-)  (mitochondrion)
   Genes: HGNC:3247 or HGNC:4799 or HGNC:4800 or HGNC:5213

45. RE3335 (RE3335X)
   6,7-dihydro-5-oxo-12-epi-leukotriene B + ATP(4-) + coenzyme A(4-) <-> 5-oxo-12(R)-hydroxy-eicosa-8E,10E,14Z-trienoyl-CoA + AMP(2-) + diphosphate(3-)  (peroxisome)
   Genes: HGNC:10996 or HGNC:16496 or HGNC:16526 or HGNC:3569 or HGNC:3570 or HGNC:3571

46. RE3345 (RE3345X)
   6,7-dihydro-5-oxo-12-epi-leukotriene B + ATP(4-) + coenzyme A(4-) <-> 5-oxo-12(S)-hydroxy-eicosa-8E,10E,14Z-trienoyl-CoA + AMP(2-) + diphosphate(3-)  (peroxisome)
   Genes: HGNC:10996 or HGNC:16496 or HGNC:16526 or HGNC:3569 or HGNC:3570 or HGNC:3571

47. RE3446 (RE3446X)
   10,11-dihydro-12-epi-leukotriene B4 + ATP(4-) + coenzyme A(4-) <-> 10,11-dihydro-LTB4-CoA + AMP(2-) + diphosphate(3-)  (peroxisome)
   Genes: HGNC:10996 or HGNC:16496 or HGNC:16526 or HGNC:3569 or HGNC:3570 or HGNC:3571

48. RE3562 (RE3562X)
   ATP(4-) + coenzyme A(4-) + 20-hydroxy-20-oxoleukotriene B4(2-) <-> 20-CoA-20-oxo-leukotriene B4 + AMP(2-) + diphosphate(3-)  (peroxisome)
   Genes: HGNC:10996 or HGNC:16496 or HGNC:16526 or HGNC:3569 or HGNC:3570 or HGNC:3571

49. RE3577 (RE3577X)
   20-COOH-leukotriene E4 + ATP(4-) + coenzyme A(4-) <-> CoA-20-COOH-LTE4 + AMP(2-) + diphosphate(3-)  (peroxisome)
   Genes: HGNC:10996 or HGNC:16496 or HGNC:16526 or HGNC:3569 or HGNC:3570 or HGNC:3571

50. RE3337 (RE3337M)
   5-oxo-12(R)-hydroxy-eicosa-2E,8E,10E,14Z-tetraenoyl-CoA + H2O <-> 3(S),12(R)-dihydroxy-5-oxo-eicosa-8E,10E,14Z-trienoyl-CoA  (mitochondrion)
   Genes: HGNC:3151 or HGNC:3247 or HGNC:4801 or HGNC:4803

51. RE3344 (RE3344M)
   5-oxo-12(S)-hydroxy-eicosa-2E,8E,10E,14Z-tetraenoyl-CoA + H2O <-> 3(S),12(S)-dihydroxy-5-oxo-eicosa-8E,10E,14Z-trienoyl-CoA  (mitochondrion)
   Genes: HGNC:3151 or HGNC:3247 or HGNC:4801 or HGNC:4803

52. RE3447 (RE3447M)
   5(S),12(R)-dihydroxy-eicosa-2,8-trans-6,14-cis-tetraenoyl-CoA + H2O <-> 3(S),5(S),12(R)-trihydroxy-eicosa-8-trans-6,14-cis-trienoyl-CoA  (mitochondrion)
   Genes: HGNC:3151 or HGNC:3247 or HGNC:4801 or HGNC:4803

53. RE3496 (RE3496N)
   PGH3 + H+ <-> prostaglandin E3  (nucleus)
   Genes: HGNC:16049

54. RE3500 (RE3500R)
   5(S),6(S)-epoxy-15(R)-HEPE + H2O <-> 15-epi-lipoxin B5  (endoplasmic reticulum)
   Genes: HGNC:3401

55. RE3532 (RE3532M)
   9-deoxy-delta12-PGD2 + glutathionate(1-) <-> S-(9-deoxy-delta12-PGD2)-glutathione  (mitochondrion)
   Genes: HGNC:16906 or HGNC:4643 or HGNC:7061

56. RE3532 (RE3532R)
   9-deoxy-delta12-PGD2 + glutathionate(1-) <-> S-(9-deoxy-delta12-PGD2)-glutathione  (endoplasmic reticulum)
   Genes: HGNC:7061 or HGNC:7063 or HGNC:7064

57. RE3533 (RE3533M)
   prostaglandin J2 + glutathionate(1-) <-> S-(PGJ2)-glutathione  (mitochondrion)
   Genes: HGNC:16906 or HGNC:4643 or HGNC:7061

58. RE3533 (RE3533R)
   prostaglandin J2 + glutathionate(1-) <-> S-(PGJ2)-glutathione  (endoplasmic reticulum)
   Genes: HGNC:7061 or HGNC:7063 or HGNC:7064

59. RE3534 (RE3534M)
   delta12-Prostaglandin J2 + glutathionate(1-) <-> S-(9-deoxy-delta9,12-PGD2)-glutathione  (mitochondrion)
   Genes: HGNC:16906 or HGNC:4643 or HGNC:7061

60. RE3534 (RE3534R)
   delta12-Prostaglandin J2 + glutathionate(1-) <-> S-(9-deoxy-delta9,12-PGD2)-glutathione  (endoplasmic reticulum)
   Genes: HGNC:7061 or HGNC:7063 or HGNC:7064

61. RE3554 (RE3554M)
   prostaglandin A2 + glutathionate(1-) <-> S-(PGA2)-glutathione + H+  (mitochondrion)
   Genes: HGNC:16906 or HGNC:4643 or HGNC:7061

62. RE3554 (RE3554R)
   prostaglandin A2 + glutathionate(1-) <-> S-(PGA2)-glutathione + H+  (endoplasmic reticulum)
   Genes: HGNC:7061 or HGNC:7063 or HGNC:7064

63. RE3557 (RE3557M)
   prostaglandin A1(1-) + glutathionate(1-) <-> S-(PGA1)-glutathione  (mitochondrion)
   Genes: HGNC:16906 or HGNC:4643 or HGNC:7061

64. RE3557 (RE3557R)
   prostaglandin A1(1-) + glutathionate(1-) <-> S-(PGA1)-glutathione  (endoplasmic reticulum)
   Genes: HGNC:7061 or HGNC:7063 or HGNC:7064

65. RE3563 (RE3563M)
   18E-20-oxo-20-CoA-LTB4 + H2O <-> 20-CoA-20-oxo-18R-hydroxyleucotriene B4  (mitochondrion)
   Genes: HGNC:3151 or HGNC:3247 or HGNC:4801 or HGNC:4803

66. RE3575 (RE3575X)
   CoA-20-COOH-18-oxo-LTE4 + coenzyme A(4-) <-> CoA-omega-COOH-dinor-LTE4 + acetyl-CoA(4-)  (peroxisome)
   Genes: HGNC:82

67. RE3336 (RE3336X)
   3,5-dioxo-12(R)-hydroxy-eicosa-8E,10E,14Z-trienoyl-CoA + coenzyme A(4-) <-> 3-oxo-10(R)-hydroxy-octadeca-6E,8E,12Z-trienoyl-CoA + acetyl-CoA(4-)  (peroxisome)
   Genes: HGNC:82

68. RE3342 (RE3342X)
   3,5-dioxo-12(S)-hydroxy-eicosa-8E,10E,14Z-trienoyl-CoA + coenzyme A(4-) <-> 3-oxo-10(S)-hydroxy-octadeca-6E,8E,12Z-trienoyl-CoA + acetyl-CoA(4-)  (peroxisome)
   Genes: HGNC:82

69. RE3443 (RE3443X)
   3-oxo-5(S),12(R)-dihydroxy-eicosa-8-trans-6,14-cis-trienoyl-CoA + coenzyme A(4-) <-> 3(S),10(R)-OH-octadeca-6-trans-4,12-cis-trienoyl-CoA + acetyl-CoA(4-)  (peroxisome)
   Genes: HGNC:82

70. RE3559 (RE3559X)
   18,20-dioxo-20-CoA-leukotriene B4 + coenzyme A(4-) <-> 18-CoA-18-oxo-dinorleukotriene B4 + acetyl-CoA(4-)  (peroxisome)
   Genes: HGNC:82

71. RE1818 (RE1818X)
   12-dehydro-leukotriene B4 + glutathionate(1-) <-> 12-oxo-c-LTB3  (peroxisome)
   Genes: HGNC:16906

72. RE1819 (RE1819X)
   12-oxo-c-LTB3 + H+ + NADPH(4-) <-> 10,11-dihydro-12R-hydroxy-leukotriene C4 + NADP(3-)  (peroxisome)
   Genes: HGNC:16985

73. RE3307 (RE3307X)
   6E-12-epi-leukotriene B4 + NADP(3-) <-> 5-oxo-6E-12-epi-leukotriene B4 + H+ + NADPH(4-)  (peroxisome)
   Genes: HGNC:16985

74. RE3432 (RE3432X)
   10,11-dihydro-12-oxo-LTB4 + H+ + NADPH(4-) <-> 10,11-dihydro-12-epi-leukotriene B4 + NADP(3-)  (peroxisome)
   Genes: HGNC:16985

75. RE3502 (RE3502X)
   5-HEPE + NADP(3-) <-> 5-oxo-EPE + H+ + NADPH(4-)  (peroxisome)
   Genes: HGNC:16985

76. RE3581 (RE3581X)
   CoA-18-COOH-16E-dinor-LTE5 + H+ + NADPH(4-) <-> CoA-18-COOH-15E-dinor-LTE4 + NADP(3-)  (peroxisome)
   Genes: HGNC:2754

77. RE3596 (RE3596X)
   12-oxo-20-carboxy-leukotriene B4 + H+ + NADPH(4-) <-> 12-oxo-10,11-dihydro-20-COOH-LTB4 + NADP(3-)  (peroxisome)
   Genes: HGNC:16985

78. RE3597 (RE3597X)
   H+ + 20-hydroxy-20-oxoleukotriene B4(2-) + NADPH(4-) <-> 20-COOH-10,11-dihydro-LTB4 + NADP(3-)  (peroxisome)
   Genes: HGNC:16985

79. RE1819 (RE1819C)
   12-oxo-c-LTB3 + H+ + NADPH(4-) <-> 10,11-dihydro-12R-hydroxy-leukotriene C4 + NADP(3-)  (cytoplasm)
   Genes: HGNC:1548 or HGNC:1549

80. RE3307 (RE3307C)
   6-trans-leukotriene B4 + NADP(3-) <-> 5-oxo-6-trans-leukotriene B4 + H+ + NADPH(4-)  (cytoplasm)
   Genes: HGNC:1548 or HGNC:1549

81. RE3432 (RE3432C)
   10,11-dihydro-12-oxo-LTB4 + H+ + NADPH(4-) <-> 10,11-dihydro-leukotriene B4 + NADP(3-)  (cytoplasm)
   Genes: HGNC:1548 or HGNC:1549

82. RE3502 (RE3502C)
   5-HEPE + NADP(3-) <-> 5-oxo-EPE + H+ + NADPH(4-)  (cytoplasm)
   Genes: HGNC:1548 or HGNC:1549

83. RE3596 (RE3596C)
   12-oxo-20-carboxy-leukotriene B4 + H+ + NADPH(4-) <-> 12-oxo-10,11-dihydro-20-COOH-LTB4 + NADP(3-)  (cytoplasm)
   Genes: HGNC:1548 or HGNC:1549

84. RE3597 (RE3597C)
   H+ + 20-hydroxy-20-oxoleukotriene B4(2-) + NADPH(4-) <-> 20-COOH-10,11-dihydro-LTB4 + NADP(3-)  (cytoplasm)
   Genes: HGNC:1548 or HGNC:1549

85. RE3010 (RE3010X)
   leukotriene B4(1-) + NAD(1-) <-> 12-dehydro-leukotriene B4 + H+ + NADH(2-)  (peroxisome)
   Genes: HGNC:16985

86. RE3338 (RE3338X)
   3(S),12(R)-dihydroxy-5-oxo-eicosa-8E,10E,14Z-trienoyl-CoA + NAD(1-) <-> 3,5-dioxo-12(R)-hydroxy-eicosa-8E,10E,14Z-trienoyl-CoA + H+ + NADH(2-)  (peroxisome)
   Genes: HGNC:3247 or HGNC:5213

87. RE3340 (RE3340X)
   3(S),12(S)-dihydroxy-5-oxo-eicosa-8E,10E,14Z-trienoyl-CoA + NAD(1-) <-> 3,5-dioxo-12(S)-hydroxy-eicosa-8E,10E,14Z-trienoyl-CoA + H+ + NADH(2-)  (peroxisome)
   Genes: HGNC:3247 or HGNC:5213

88. RE3448 (RE3448X)
   3(S),5(S),12(R)-trihydroxy-eicosa-8-trans-6,14-cis-trienoyl-CoA + NAD(1-) <-> 3-oxo-5(S),12(R)-dihydroxy-eicosa-8-trans-6,14-cis-trienoyl-CoA + H+ + NADH(2-)  (peroxisome)
   Genes: HGNC:3247 or HGNC:5213

89. RE3564 (RE3564X)
   20-CoA-20-oxo-18R-hydroxyleucotriene B4 + NAD(1-) <-> 18,20-dioxo-20-CoA-leukotriene B4 + H+ + NADH(2-)  (peroxisome)
   Genes: HGNC:3247 or HGNC:5213

90. RE3572 (RE3572X)
   CoA-20-COOH-18-oxo-LTE4 + H+ + NADH(2-) <-> 18(R)-hydroxy-20-oxo-20-CoA-LTE4 + NAD(1-)  (peroxisome)
   Genes: HGNC:3247 or HGNC:5213

91. RE3573 (RE3573X)
   16,18-oxo-18-CoA-dinor-LTE4 + H+ + NADH(2-) <-> 16(S)-hydroxy-18-oxo-18-CoA-LTE4 + NAD(1-)  (peroxisome)
   Genes: HGNC:3247 or HGNC:5213

Genes: HGNC:435, HGNC:4260, HGNC:6710, HGNC:6719, HGNC:7063, HGNC:7064, HGNC:17890, HGNC:9592, HGNC:16906, HGNC:4643, HGNC:7061, HGNC:1548, HGNC:1549, HGNC:16985, HGNC:9228, HGNC:9229, HGNC:18704, HGNC:16354, HGNC:404, HGNC:407, HGNC:877, HGNC:403, HGNC:405, HGNC:16496, HGNC:16526, HGNC:3569, HGNC:3570, HGNC:3571, HGNC:10996, HGNC:4801, HGNC:4803, HGNC:83, HGNC:82, HGNC:3151, HGNC:3247, HGNC:4799, HGNC:4800, HGNC:5213, HGNC:18431, HGNC:24157, HGNC:16049, HGNC:3401, HGNC:2754